Streptococcus pyogenes M1 GAS SEED model (ModelSEED/ProjectNotebooks): Reactions with no subsystem (part 2 of 3)
Organism: Streptococcus pyogenes M1 GAS
504 reactions and 289 genes.

reaction | equation | compartment | EC | gene rule | PMID
Phosphatidylglycerol synthase (n-C16:0) | Glycerol-3-phosphate + CDP-1,2-dihexadecanoylglycerol <=> CMP + Phosphatidylglycerophosphate dihexadecanoyl | cytosol | 2.7.8.5 | peg.1680 | -
1-hexadecanoyl-sn-glycerol 3-phosphate O-acyltransferase (n-C16:0) | Palmitoyl-ACP + 1-hexadecanoyl-sn-glycerol 3-phosphate => ACP + 1,2-dihexadecanoyl-sn-glycerol 3-phosphate | cytosol | 2.3.1.51 | peg.1081 | -
13-methyl-tetra-decanoyl-ACP:[acyl-carrier-protein] transferase | CoA + 13-methyl-tetra-decanoyl-ACP <=> fa3coa + ACP | cytosol | 2.3.1.0 | peg.1350 | -
isopentadecanoyl-1-acylglycerol-3-phosphate O-acyltransferase | fa3coa + 1-isopentadecanoyl-sn-glycerol 3-phosphate => CoA + 1,2-diisopentadecanoyl-sn-glycerol 3-phosphate | cytosol | 2.3.1.51 | peg.1081 | -
isopentadecanoyl-Diacylglycerol kinase | ATP + 1,2-Diisopentadecanoyl-sn-glycerol <=> ADP + 1,2-diisopentadecanoyl-sn-glycerol 3-phosphate | cytosol | 2.7.1.107 | peg.342 | -
isopentadecanoyl-phosphatidate cytidylyltransferase | CTP + 1,2-diisopentadecanoyl-sn-glycerol 3-phosphate <=> PPi + CDP-1,2-diisopentadecanoylglycerol | cytosol | 2.7.7.41 | peg.1513 | -
isopentadecanoyl-CDPdiacylglycerol:sn-glycerol-3-phosphate 3-phosphatidyltransferase | Glycerol-3-phosphate + CDP-1,2-diisopentadecanoylglycerol <=> CMP + Diisopentadecanoylphosphatidylglycerophosphate | cytosol | 2.7.8.5 | peg.1680 | -
isopentadecanoyl-glycerol-3-phosphate O-acyltransferase | Glycerol-3-phosphate + fa3coa => CoA + 1-isopentadecanoyl-sn-glycerol 3-phosphate | cytosol | 2.3.1.15 | peg.16 and peg.680 | -
14-methyl-hexa-decanoyl-ACP:[acyl-carrier-protein] transferase | CoA + 14-methyl-hexa-decanoyl-ACP <=> fa12coa + ACP | cytosol | 2.3.1.0 | peg.1350 | -
anteisoheptadecanoyl-1-acylglycerol-3-phosphate O-acyltransferase | fa12coa + 1-anteisoheptadecanoyl-sn-glycerol 3-phosphate => CoA + 1,2-dianteisoheptadecanoyl-sn-glycerol 3-phosphate | cytosol | 2.3.1.51 | peg.1081 | -
anteisoheptadecanoyl-Diacylglycerol kinase | ATP + 1,2-Dianteisoheptadecanoyl-sn-glycerol <=> ADP + 1,2-dianteisoheptadecanoyl-sn-glycerol 3-phosphate | cytosol | 2.7.1.107 | peg.342 | -
anteisoheptadecanoyl-phosphatidate cytidylyltransferase | CTP + 1,2-dianteisoheptadecanoyl-sn-glycerol 3-phosphate <=> PPi + CDP-1,2-dianteisoheptadecanoylglycerol | cytosol | 2.7.7.41 | peg.1513 | -
anteisoheptadecanoyl-CDPdiacylglycerol:sn-glycerol-3-phosphate 3-phosphatidyltransferase | Glycerol-3-phosphate + CDP-1,2-dianteisoheptadecanoylglycerol <=> CMP + Dianteisoheptadecanoylphosphatidylglycerophosphate | cytosol | 2.7.8.5 | peg.1680 | -
anteisoheptadecanoyl-Phosphatidylglycerophosphate phosphohydrolase | H2O + Dianteisoheptadecanoylphosphatidylglycerophosphate => Phosphate + H+ + Dianteisoheptadecanoylphosphatidylglycerol | cytosol | 3.1.3.27 | INITIAL GAP FILLING | -
anteisoheptadecanoyl-cardiolipin synthase | 2 Dianteisoheptadecanoylphosphatidylglycerol <=> Glycerol + Anteisoheptadecanoylcardiolipin (B. subtilis) | cytosol | - | peg.927 | -
isohexadecanoyl-cardiolipin synthase | 2 Diisohexadecanoylphosphatidylglycerol <=> Glycerol + Isohexadecanoylcardiolipin (B. subtilis) | cytosol | - | peg.927 | -
anteisopentadecanoyl-cardiolipin synthase | 2 Dianteisopentadecanoylphosphatidylglycerol <=> Glycerol + Anteisopentadecanoylcardiolipin (B. subtilis) | cytosol | - | peg.927 | -
isopentadecanoyl-cardiolipin synthase | 2 Diisopentadecanoylphosphatidylglycerol <=> Glycerol + Isopentadecanoylcardiolipin (B. subtilis) | cytosol | - | peg.927 | -
stearoyl-cardiolipin synthase | 2 Phosphatidylglycerol dioctadecanoyl <=> Glycerol + Stearoylcardiolipin (B. subtilis) | cytosol | - | peg.927 | -
isotetradecanoyl-cardiolipin synthase | 2 Diisotetradecanoylphosphatidylglycerol <=> Glycerol + Isotetradecanoylcardiolipin (B. subtilis) | cytosol | - | peg.927 | -
glycerol transport in/out via diffusion reversible | Glycerol [cytosol] <=> Glycerol [extracellular] | several | - | peg.1294 | -
myristoyl-cardiolipin synthase | 2 Phosphatidylglycerol ditetradecanoyl <=> Glycerol + Myristoylcardiolipin (B. subtilis) | cytosol | - | peg.927 | -
palmitoyl-cardiolipin synthase | 2 Phosphatidylglycerol dihexadecanoyl <=> Glycerol + Palmitoylcardiolipin (B. subtilis) | cytosol | - | peg.927 | -
anteisoheptadecanoyl-glycerol-3-phosphate O-acyltransferase | Glycerol-3-phosphate + fa12coa => CoA + 1-anteisoheptadecanoyl-sn-glycerol 3-phosphate | cytosol | 2.3.1.15 | peg.16 and peg.680 | -
12-methyl-tetra-decanoyl-ACP:[acyl-carrier-protein] transferase | CoA + 12-methyl-tetra-decanoyl-ACP <=> fa4coa + ACP | cytosol | 2.3.1.0 | peg.1350 | -
anteisopentadecanoyl-glycerol-3-phosphate O-acyltransferase | Glycerol-3-phosphate + fa4coa => CoA + 1-anteisopentadecanoyl-sn-glycerol 3-phosphate | cytosol | 2.3.1.15 | peg.16 and peg.680 | -
anteisopentadecanoyl-1-acylglycerol-3-phosphate O-acyltransferase | fa4coa + 1-anteisopentadecanoyl-sn-glycerol 3-phosphate => CoA + 1,2-dianteisopentadecanoyl-sn-glycerol 3-phosphate | cytosol | 2.3.1.51 | peg.1081 | -
anteisopentadecanoyl-Diacylglycerol kinase | ATP + 1,2-Dianteisopentadecanoyl-sn-glycerol <=> ADP + 1,2-dianteisopentadecanoyl-sn-glycerol 3-phosphate | cytosol | 2.7.1.107 | peg.342 | -
anteisopentadecanoyl-phosphatidate cytidylyltransferase | CTP + 1,2-dianteisopentadecanoyl-sn-glycerol 3-phosphate <=> PPi + CDP-1,2-dianteisopentadecanoylglycerol | cytosol | 2.7.7.41 | peg.1513 | -
anteisopentadecanoyl-CDPdiacylglycerol:sn-glycerol-3-phosphate 3-phosphatidyltransferase | Glycerol-3-phosphate + CDP-1,2-dianteisopentadecanoylglycerol <=> CMP + Dianteisopentadecanoylphosphatidylglycerophosphate | cytosol | 2.7.8.5 | peg.1680 | -
15-methyl-hexa-decanoyl-ACP:[acyl-carrier-protein] transferase | CoA + 15-methyl-hexa-decanoyl-ACP <=> fa11coa + ACP | cytosol | 2.3.1.0 | peg.1350 | -
isoheptadecanoyl-glycerol-3-phosphate O-acyltransferase | Glycerol-3-phosphate + fa11coa => CoA + 1-isoheptadecanoyl-sn-glycerol 3-phosphate | cytosol | 2.3.1.15 | peg.16 and peg.680 | -
stearyl-ACP:[acyl-carrier-protein] transferase | CoA + Octodecanoyl-ACP <=> strcoa + ACP | cytosol | 2.3.1.3 | peg.1350 | -
stearoyl-1-acylglycerol-3-phosphate O-acyltransferase | strcoa + 1-octadecanoyl-sn-glycerol 3-phosphate => CoA + 1,2-dioctadecanoyl-sn-glycerol 3-phosphate | cytosol | 2.3.1.51 | peg.1081 | -
CDP-diacylglycerol synthetase (n-C18:0) | CTP + 1,2-dioctadecanoyl-sn-glycerol 3-phosphate <=> PPi + CDP-1,2-dioctadecanoylglycerol | cytosol | 2.7.7.41 | peg.1513 | -
Phosphatidylglycerol synthase (n-C18:0) | Glycerol-3-phosphate + CDP-1,2-dioctadecanoylglycerol <=> CMP + Phosphatidylglycerophosphate dioctadecanoyl | cytosol | 2.7.8.5 | peg.1680 | -
phosphatidylglycerol phosphate phosphatase (n-C18:0) | H2O + Phosphatidylglycerophosphate dioctadecanoyl => Phosphate + H+ + Phosphatidylglycerol dioctadecanoyl | cytosol | 3.1.3.27 | GAP FILLING | -
diacylglycerol kinase (n-C18:0) | ATP + 1,2-Diacyl-sn-glycerol dioctadecanoyl <=> ADP + 1,2-dioctadecanoyl-sn-glycerol 3-phosphate | cytosol | 2.7.1.107 | peg.342 | -
stearoyl-glycerol-3-phosphate O-acyltransferase | Glycerol-3-phosphate + strcoa => CoA + 1-octadecanoyl-sn-glycerol 3-phosphate | cytosol | 2.3.1.15 | peg.16 and peg.680 | -
1-octadecanoyl-sn-glycerol 3-phosphate O-acyltransferase (n-C18:0) | Octadecanoyl-ACP + 1-octadecanoyl-sn-glycerol 3-phosphate => ACP + 1,2-dioctadecanoyl-sn-glycerol 3-phosphate | cytosol | 2.3.1.51 | peg.1081 | -
CDP-diacylglycerol synthetase (n-C14:0) | CTP + 1,2-ditetradecanoyl-sn-glycerol 3-phosphate <=> PPi + CDP-1,2-ditetradecanoylglycerol | cytosol | 2.7.7.41 | peg.1513 | -
Phosphatidylglycerol synthase (n-C14:0) | Glycerol-3-phosphate + CDP-1,2-ditetradecanoylglycerol <=> CMP + Phosphatidylglycerophosphate ditetradecanoyl | cytosol | 2.7.8.5 | peg.1680 | -
diacylglycerol kinase (n-C14:0) | ATP + 1,2-Diacyl-sn-glycerol ditetradecanoyl <=> ADP + 1,2-ditetradecanoyl-sn-glycerol 3-phosphate | cytosol | 2.7.1.107 | peg.342 | -
myristoyl-1-acylglycerol-3-phosphate O-acyltransferase | Myristoyl-CoA + 1-tetradecanoyl-sn-glycerol 3-phosphate => CoA + 1,2-ditetradecanoyl-sn-glycerol 3-phosphate | cytosol | 2.3.1.51 | peg.1081 | -
5-methyl-3-oxo-hexanoyl-ACP:NADP+ oxidoreductase | NADPH + H+ + 5-methyl-3-oxo-hexanoyl-ACP <=> NADP + 5-methyl-3-hydroxy-hexanoyl-ACP | cytosol | 1.1.1.0 | peg.1349 | -
5-methyl-3-hydroxy-hexanoyl-ACP hydro-lyase | 5-methyl-3-hydroxy-hexanoyl-ACP <=> H2O + 5-methyl-trans-hex-2-enoyl-ACP | cytosol | 4.2.1.0 | peg.1346 | -
5-methyl-trans-hex-2-enoyl-ACP:NAD+ oxidoreductase (A-specific) | NADH + H+ + 5-methyl-trans-hex-2-enoyl-ACP => NAD + 5-methyl-hexanoyl-ACP | cytosol | 1.3.1.0 | GAP FILLING | -
5-methyl-hexanoyl-ACP:malonyl-[acyl-carrier-protein] C-acyltransferase (decarboxylating) | H+ + Malonyl-acyl-carrierprotein- + 5-methyl-hexanoyl-ACP => CO2 + ACP + 7-methyl-3-oxo-octanoyl-ACP | cytosol | 2.3.1.0 | peg.1348 and peg.1353 | -
7-methyl-3-oxo-octanoyl-ACP:NADP+ oxidoreductase | NADPH + H+ + 7-methyl-3-oxo-octanoyl-ACP <=> NADP + 7-methyl-3-hydroxy-octanoyl-ACP | cytosol | 1.1.1.0 | peg.1349 | -
7-methyl-3-hydroxy-octanoyl-ACP hydro-lyase | 7-methyl-3-hydroxy-octanoyl-ACP <=> H2O + 7-methyl-trans-oct-2-enoyl-ACP | cytosol | 4.2.1.0 | peg.1346 | -
7-methyl-trans-oct-2-enoyl-ACP:NAD+ oxidoreductase (A-specific) | NADH + H+ + 7-methyl-trans-oct-2-enoyl-ACP => NAD + 7-methyl-octanoyl-ACP | cytosol | 1.3.1.0 | GAP FILLING | -
7-methyl-octanoyl-ACP:malonyl-[acyl-carrier-protein] C-acyltransferase (decarboxylating) | H+ + Malonyl-acyl-carrierprotein- + 7-methyl-octanoyl-ACP => CO2 + ACP + 9-methyl-3-oxo-decanoyl-ACP | cytosol | 2.3.1.0 | peg.1348 and peg.1353 | -
9-methyl-3-oxo-decanoyl-ACP:NADP+ oxidoreductase | NADPH + H+ + 9-methyl-3-oxo-decanoyl-ACP <=> NADP + 9-methyl-3-hydroxy-decanoyl-ACP | cytosol | 1.1.1.0 | peg.1349 | -
9-methyl-3-hydroxy-decanoyl-ACP hydro-lyase | 9-methyl-3-hydroxy-decanoyl-ACP <=> H2O + 9-methyl-trans-dec-2-enoyl-ACP | cytosol | 4.2.1.0 | peg.1346 | -
9-methyl-trans-dec-2-enoyl-ACP:NADP+ oxidoreductase (A-specific) | NADPH + H+ + 9-methyl-trans-dec-2-enoyl-ACP => NADP + 9-methyl-decanoyl-ACP | cytosol | 1.3.1.0 | GAP FILLING | -
9-methyl-decanoyl-ACP:malonyl-[acyl-carrier-protein] C-acyltransferase (decarboxylating) | H+ + Malonyl-acyl-carrierprotein- + 9-methyl-decanoyl-ACP => CO2 + ACP + 11-methyl-3-oxo-dodecanoyl-ACP | cytosol | 2.3.1.0 | peg.1348 and peg.1353 | -
11-methyl-3-oxo-dodecanoyl-ACP:NADP+ oxidoreductase | NADPH + H+ + 11-methyl-3-oxo-dodecanoyl-ACP <=> NADP + 11-methyl-3-hydroxy-dodecanoyl-ACP | cytosol | 1.1.1.0 | peg.1349 | -
11-methyl-3-hydroxy-dodecanoyl-ACP hydro-lyase | 11-methyl-3-hydroxy-dodecanoyl-ACP <=> H2O + 11-methyl-trans-dodec-2-enoyl-ACP | cytosol | 4.2.1.0 | peg.1346 | -
11-methyl-trans-dodec-2-enoyl-ACP:NADP+ oxidoreductase (A-specific) | NADPH + H+ + 11-methyl-trans-dodec-2-enoyl-ACP => NADP + 11-methyl-dodecanoyl-ACP | cytosol | 1.3.1.0 | GAP FILLING | -
11-methyl-dodecanoyl-ACP:malonyl-[acyl-carrier-protein] C-acyltransferase (decarboxylating) | H+ + Malonyl-acyl-carrierprotein- + 11-methyl-dodecanoyl-ACP => CO2 + ACP + 13-methyl-3-oxo-tetra-decanoyl-ACP | cytosol | 2.3.1.0 | peg.1348 and peg.1353 | -
13-methyl-3-oxo-tetra-decanoyl-ACP:NADP+ oxidoreductase | NADPH + H+ + 13-methyl-3-oxo-tetra-decanoyl-ACP <=> NADP + 13-methyl-3-hydroxy-tetra-decanoyl-ACP | cytosol | 1.1.1.0 | peg.1349 | -
13-methyl-3-hydroxy-tetra-decanoyl-ACP hydro-lyase | 13-methyl-3-hydroxy-tetra-decanoyl-ACP <=> H2O + 13-methyl-trans-tetra-dec-2-enoyl-ACP | cytosol | 4.2.1.0 | peg.1346 | -
13-methyl-trans-tetra-dec-2-enoyl-ACP:NADP+ oxidoreductase (A-specific) | NADPH + H+ + 13-methyl-trans-tetra-dec-2-enoyl-ACP => NADP + 13-methyl-tetra-decanoyl-ACP | cytosol | 1.3.1.0 | GAP FILLING | -
13-methyl-tetra-decanoyl-ACP:malonyl-[acyl-carrier-protein] C-acyltransferase (decarboxylating) | H+ + Malonyl-acyl-carrierprotein- + 13-methyl-tetra-decanoyl-ACP => CO2 + ACP + 15-methyl-3-oxo-hexa-decanoyl-ACP | cytosol | 2.3.1.0 | peg.1348 and peg.1353 | -
15-methyl-3-oxo-hexa-decanoyl-ACP:NADP+ oxidoreductase | NADPH + H+ + 15-methyl-3-oxo-hexa-decanoyl-ACP <=> NADP + 15-methyl-3-hydroxy-hexa-decanoyl-ACP | cytosol | 1.1.1.0 | peg.1349 | -
15-methyl-3-hydroxy-hexa-decanoyl-ACP hydro-lyase | 15-methyl-3-hydroxy-hexa-decanoyl-ACP <=> H2O + 15-methyl-trans-hexa-dec-2-enoyl-ACP | cytosol | 4.2.1.0 | peg.1346 | -
15-methyl-trans-hexa-dec-2-enoyl-ACP:NAD+ oxidoreductase (A-specific) | NADH + H+ + 15-methyl-trans-hexa-dec-2-enoyl-ACP => NAD + 15-methyl-hexa-decanoyl-ACP | cytosol | 1.3.1.0 | GAP FILLING | -
4-methyl-3-oxo-hexanoyl-ACP:NADP+ oxidoreductase | NADPH + H+ + 4-methyl-3-oxo-hexanoyl-ACP <=> NADP + 4-methyl-3-hydroxy-hexanoyl-ACP | cytosol | 1.1.1.0 | peg.1349 | -
4-methyl-3-hydroxy-hexanoyl-ACP hydro-lyase | 4-methyl-3-hydroxy-hexanoyl-ACP <=> H2O + 4-methyl-trans-hex-2-enoyl-ACP | cytosol | 4.2.1.0 | peg.1346 | -
4-methyl-trans-hex-2-enoyl-ACP:NAD+ oxidoreductase (A-specific) | NADH + H+ + 4-methyl-trans-hex-2-enoyl-ACP => NAD + 4-methyl-hexanoyl-ACP | cytosol | 1.3.1.0 | GAP FILLING | -
4-methyl-hexanoyl-ACP:malonyl-[acyl-carrier-protein] C-acyltransferase (decarboxylating) | H+ + Malonyl-acyl-carrierprotein- + 4-methyl-hexanoyl-ACP => CO2 + ACP + 6-methyl-3-oxo-octanoyl-ACP | cytosol | 2.3.1.0 | peg.1348 and peg.1353 | -
6-methyl-3-oxo-octanoyl-ACP:NADP+ oxidoreductase | NADPH + H+ + 6-methyl-3-oxo-octanoyl-ACP <=> NADP + 6-methyl-3-hydroxy-octanoyl-ACP | cytosol | 1.1.1.0 | peg.1349 | -
6-methyl-3-hydroxy-octanoyl-ACP hydro-lyase | 6-methyl-3-hydroxy-octanoyl-ACP <=> H2O + 6-methyl-trans-oct-2-enoyl-ACP | cytosol | 4.2.1.0 | peg.1346 | -
6-methyl-trans-oct-2-enoyl-ACP:NAD+ oxidoreductase (A-specific) | NADH + H+ + 6-methyl-trans-oct-2-enoyl-ACP => NAD + 6-methyl-octanoyl-ACP | cytosol | 1.3.1.0 | GAP FILLING | -
6-methyl-octanoyl-ACP:malonyl-[acyl-carrier-protein] C-acyltransferase (decarboxylating) | H+ + Malonyl-acyl-carrierprotein- + 6-methyl-octanoyl-ACP => CO2 + ACP + 8-methyl-3-oxo-decanoyl-ACP | cytosol | 2.3.1.0 | peg.1348 and peg.1353 | -
8-methyl-3-oxo-decanoyl-ACP:NADP+ oxidoreductase | NADPH + H+ + 8-methyl-3-oxo-decanoyl-ACP <=> NADP + 8-methyl-3-hydroxy-decanoyl-ACP | cytosol | 1.1.1.0 | peg.1349 | -
8-methyl-3-hydroxy-decanoyl-ACP hydro-lyase | 8-methyl-3-hydroxy-decanoyl-ACP <=> H2O + 8-methyl-trans-dec-2-enoyl-ACP | cytosol | 4.2.1.0 | peg.1346 | -
8-methyl-trans-dec-2-enoyl-ACP:NAD+ oxidoreductase (A-specific) | NADH + H+ + 8-methyl-trans-dec-2-enoyl-ACP => NAD + 8-methyl-decanoyl-ACP | cytosol | 1.3.1.0 | GAP FILLING | -
8-methyl-decanoyl-ACP:malonyl-[acyl-carrier-protein] C-acyltransferase (decarboxylating) | H+ + Malonyl-acyl-carrierprotein- + 8-methyl-decanoyl-ACP => CO2 + ACP + 10-methyl-3-oxo-dodecanoyl-ACP | cytosol | 2.3.1.0 | peg.1348 and peg.1353 | -
10-methyl-3-oxo-dodecanoyl-ACP:NADP+ oxidoreductase | NADPH + H+ + 10-methyl-3-oxo-dodecanoyl-ACP <=> NADP + 10-methyl-3-hydroxy-dodecanoyl-ACP | cytosol | 1.1.1.0 | peg.1349 | -
10-methyl-3-hydroxy-dodecanoyl-ACP hydro-lyase | 10-methyl-3-hydroxy-dodecanoyl-ACP <=> H2O + 10-methyl-trans-dodec-2-enoyl-ACP | cytosol | 4.2.1.0 | peg.1346 | -
10-methyl-trans-dodec-2-enoyl-ACP:NAD+ oxidoreductase (A-specific) | NADH + H+ + 10-methyl-trans-dodec-2-enoyl-ACP => NAD + 10-methyl-dodecanoyl-ACP | cytosol | 1.3.1.0 | GAP FILLING | -
10-methyl-dodecanoyl-ACP:malonyl-[acyl-carrier-protein] C-acyltransferase (decarboxylating) | H+ + Malonyl-acyl-carrierprotein- + 10-methyl-dodecanoyl-ACP => CO2 + ACP + 12-methyl-3-oxo-tetra-decanoyl-ACP | cytosol | 2.3.1.0 | peg.1348 and peg.1353 | -
12-methyl-3-oxo-tetra-decanoyl-ACP:NADP+ oxidoreductase | NADPH + H+ + 12-methyl-3-oxo-tetra-decanoyl-ACP <=> NADP + 12-methyl-3-hydroxy-tetra-decanoyl-ACP | cytosol | 1.1.1.0 | peg.1349 | -
12-methyl-3-hydroxy-tetra-decanoyl-ACP hydro-lyase | 12-methyl-3-hydroxy-tetra-decanoyl-ACP <=> H2O + 12-methyl-trans-tetra-dec-2-enoyl-ACP | cytosol | 4.2.1.0 | peg.1346 | -
12-methyl-trans-tetra-dec-2-enoyl-ACP:NAD+ oxidoreductase (A-specific) | NADH + H+ + 12-methyl-trans-tetra-dec-2-enoyl-ACP => NAD + 12-methyl-tetra-decanoyl-ACP | cytosol | 1.3.1.0 | GAP FILLING | -
12-methyl-tetra-decanoyl-ACP:malonyl-[acyl-carrier-protein] C-acyltransferase (decarboxylating) | H+ + Malonyl-acyl-carrierprotein- + 12-methyl-tetra-decanoyl-ACP => CO2 + ACP + 14-methyl-3-oxo-hexa-decanoyl-ACP | cytosol | 2.3.1.0 | peg.1348 and peg.1353 | -
14-methyl-3-oxo-hexa-decanoyl-ACP:NADP+ oxidoreductase | NADPH + H+ + 14-methyl-3-oxo-hexa-decanoyl-ACP <=> NADP + 14-methyl-3-hydroxy-hexa-decanoyl-ACP | cytosol | 1.1.1.0 | peg.1349 | -
14-methyl-3-hydroxy-hexa-decanoyl-ACP hydro-lyase | 14-methyl-3-hydroxy-hexa-decanoyl-ACP <=> H2O + 14-methyl-trans-hexa-dec-2-enoyl-ACP | cytosol | 4.2.1.0 | peg.1346 | -
14-methyl-trans-hexa-dec-2-enoyl-ACP:NADP+ oxidoreductase (A-specific) | NADPH + H+ + 14-methyl-trans-hexa-dec-2-enoyl-ACP => NADP + 14-methyl-hexa-decanoyl-ACP | cytosol | 1.3.1.0 | GAP FILLING | -
4-methyl-3-oxo-pentanoyl-ACP:NADP+ oxidoreductase | NADPH + H+ + 4-methyl-3-oxo-pentanoyl-ACP <=> NADP + 4-methyl-3-hydroxy-pentanoyl-ACP | cytosol | 1.1.1.0 | peg.1349 | -
4-methyl-3-hydroxy-pentanoyl-ACP hydro-lyase | 4-methyl-3-hydroxy-pentanoyl-ACP <=> H2O + 4-methyl-trans-pent-2-enoyl-ACP | cytosol | 4.2.1.0 | peg.1346 | -
1-tetradec-7-enoyl-sn-glycerol 3-phosphate O-acyltransferase (n-C14:1) | Tetradecenoyl-ACP + 1-tetradec-7-enoyl-sn-glycerol 3-phosphate => ACP + 1,2-ditetradec-7-enoyl-sn-glycerol 3-phosphate | cytosol | 2.3.1.51 | peg.1081 | -
CDP-diacylglycerol synthetase (n-C14:1) | CTP + 1,2-ditetradec-7-enoyl-sn-glycerol 3-phosphate <=> PPi + CDP-1,2-ditetradec-7-enoylglycerol | cytosol | 2.7.7.41 | peg.1513 | -
Phosphatidylglycerol synthase (n-C14:1) | Glycerol-3-phosphate + CDP-1,2-ditetradec-7-enoylglycerol <=> CMP + Phosphatidylglycerophosphate ditetradec-7-enoyl | cytosol | 2.7.8.5 | peg.1680 | -
diacylglycerol kinase (n-C14:1) | ATP + 1,2-Diacyl-sn-glycerol ditetradec-7-enoyl <=> ADP + 1,2-ditetradec-7-enoyl-sn-glycerol 3-phosphate | cytosol | 2.7.1.107 | peg.342 | -
glycerol-3-phosphate acyltransferase (C12:0) | Glycerol-3-phosphate + Dodecanoyl-ACP => ACP + 1-dodecanoyl-sn-glycerol 3-phosphate | cytosol | 2.3.1.15 | peg.16 and peg.680 | -
1-tetradecanoyl-sn-glycerol 3-phosphate O-acyltransferase (n-C12:0) | Dodecanoyl-ACP + 1-dodecanoyl-sn-glycerol 3-phosphate => ACP + 1,2-didodecanoyl-sn-glycerol 3-phosphate | cytosol | 2.3.1.51 | peg.1081 | -
CDP-diacylglycerol synthetase (n-C12:0) | CTP + 1,2-didodecanoyl-sn-glycerol 3-phosphate <=> PPi + CDP-1,2-didodecanoylglycerol | cytosol | 2.7.7.41 | peg.1513 | -
Phosphatidylglycerol synthase (n-C12:0) | Glycerol-3-phosphate + CDP-1,2-didodecanoylglycerol <=> CMP + Phosphatidylglycerophosphate didodecanoyl | cytosol | 2.7.8.5 | peg.1680 | -
diacylglycerol kinase (n-C12:0) | ATP + 1,2-Diacyl-sn-glycerol didodecanoyl <=> ADP + 1,2-didodecanoyl-sn-glycerol 3-phosphate | cytosol | 2.7.1.107 | peg.342 | -
Phosphatidylglycerol synthase (n-C16:1) | Glycerol-3-phosphate + CDP-1,2-dihexadec-9-enoylglycerol <=> CMP + Phosphatidylglycerophosphate dihexadec-9-enoyl | cytosol | 2.7.8.5 | peg.1680 | -
glycerol-3-phosphate acyltransferase (C18:0) | Glycerol-3-phosphate + Octadecanoyl-ACP => ACP + 1-octadecanoyl-sn-glycerol 3-phosphate | cytosol | 2.3.1.15 | peg.16 and peg.680 | -
glycerol-3-phosphate acyltransferase (C14:0) | Glycerol-3-phosphate + Myristoyl-ACP => ACP + 1-tetradecanoyl-sn-glycerol 3-phosphate | cytosol | 2.3.1.15 | peg.16 and peg.680 | -
Phosphatidylglycerol synthase (n-C18:1) | Glycerol-3-phosphate + CDP-1,2-dioctadec-11-enoylglycerol <=> CMP + Phosphatidylglycerophosphate dioctadec-11-enoyl | cytosol | 2.7.8.5 | peg.1680 | -
glycerol-3-phosphate acyltransferase (C16:1) | Glycerol-3-phosphate + Hexadecenoyl-ACP => ACP + 1-hexadec-9-enoyl-sn-glycerol 3-phosphate | cytosol | 2.3.1.15 | peg.16 and peg.680 | -
1-hexadec-7-enoyl-sn-glycerol 3-phosphate O-acyltransferase (n-C16:1) | Hexadecenoyl-ACP + 1-hexadec-9-enoyl-sn-glycerol 3-phosphate => ACP + 1,2-dihexadec-9-enoyl-sn-glycerol 3-phosphate | cytosol | 2.3.1.51 | peg.1081 | -
CDP-diacylglycerol synthetase (n-C16:1) | CTP + 1,2-dihexadec-9-enoyl-sn-glycerol 3-phosphate <=> PPi + CDP-1,2-dihexadec-9-enoylglycerol | cytosol | 2.7.7.41 | peg.1513 | -
diacylglycerol kinase (n-C16:1) | ATP + 1,2-Diacyl-sn-glycerol dihexadec-9-enoyl <=> ADP + 1,2-dihexadec-9-enoyl-sn-glycerol 3-phosphate | cytosol | 2.7.1.107 | peg.342 | -
glycerol-3-phosphate acyltransferase (C18:1) | Glycerol-3-phosphate + Octadecenoyl-ACP => ACP + 1-octadec-11-enoyl-sn-glycerol 3-phosphate | cytosol | 2.3.1.15 | peg.16 and peg.680 | -
1-octadec-7-enoyl-sn-glycerol 3-phosphate O-acyltransferase (n-C18:1) | Octadecenoyl-ACP + 1-octadec-11-enoyl-sn-glycerol 3-phosphate => ACP + 1,2-dioctadec-11-enoyl-sn-glycerol 3-phosphate | cytosol | 2.3.1.51 | peg.1081 | -
CDP-diacylglycerol synthetase (n-C18:1) | CTP + 1,2-dioctadec-11-enoyl-sn-glycerol 3-phosphate <=> PPi + CDP-1,2-dioctadec-11-enoylglycerol | cytosol | 2.7.7.41 | peg.1513 | -
diacylglycerol kinase (n-C18:1) | ATP + 1,2-Diacyl-sn-glycerol dioctadec-11-enoyl <=> ADP + 1,2-dioctadec-11-enoyl-sn-glycerol 3-phosphate | cytosol | 2.7.1.107 | peg.342 | -
glycerol-3-phosphate acyltransferase (C16:0) | Glycerol-3-phosphate + Palmitoyl-ACP => ACP + 1-hexadecanoyl-sn-glycerol 3-phosphate | cytosol | 2.3.1.15 | peg.16 and peg.680 | -
CTP:sn-glycerol-3-phosphate cytidylyltransferase | CTP + Glycerol-3-phosphate <=> PPi + CDPglycerol | cytosol | 2.7.7.39 | GAP FILLING | -
stearoyl-lipoteichoic acid synthesis (n=24), linked, unsubstituted | 24 CDPglycerol + Diglucosyl-1,2 distearoylglycerol <=> 24 CMP + Stearoyllipoteichoic acid (n=24), linked, unsubstituted | cytosol | 2.7.8.12 | INITIAL GAP FILLING | -
stearoyl-lipoteichoic acid synthesis (n=24), unlinked, D-alanine substituted | 24 ATP + 24 D-Alanine + Stearoyllipoteichoic acid (n=24), linked, unsubstituted => 24 PPi + 24 AMP + Stearoyllipoteichoic acid (n=24), linked, D-alanine substituted | cytosol | - | peg.1009 | -
stearoyl-lipoteichoic acid synthesis (n=24), linked, N-acetylglucosamine substituted | 24 UDP-N-acetylglucosamine + Stearoyllipoteichoic acid (n=24), linked, unsubstituted <=> 24 UDP + Stearoyllipoteichoic acid (n=24), linked, N-acetyl-D-glucosamine | cytosol | 2.7.8.- | peg.210 | -
stearoyl-lipoteichoic acid synthesis (n=24), linked, glucose substituted | 24 UDP-glucose + Stearoyllipoteichoic acid (n=24), linked, unsubstituted <=> 24 UDP + Stearoyllipoteichoic acid (n=24), linked, glucose substituted | cytosol | 2.4.1.52 | INITIAL GAP FILLING | -
isoheptadecanoyl-lipoteichoic acid synthesis (n=24), linked, unsubstituted | 24 CDPglycerol + Diglucosyl-1,2 diisoheptadecanoylglycerol <=> 24 CMP + Isoheptadecanoyllipoteichoic acid (n=24), linked, unsubstituted | cytosol | 2.7.8.12 | INITIAL GAP FILLING | -
isoheptadecanoyl-lipoteichoic acid synthesis (n=24), linked, N-acetylglucosamine substituted | 24 UDP-N-acetylglucosamine + Isoheptadecanoyllipoteichoic acid (n=24), linked, unsubstituted <=> 24 UDP + Isoheptadecanoyllipoteichoic acid (n=24), linked, N-acetyl-D-glucosamine | cytosol | 2.7.8.- | peg.210 | -
isoheptadecanoyl-lipoteichoic acid synthesis (n=24), unlinked, D-alanine substituted | 24 ATP + 24 D-Alanine + Isoheptadecanoyllipoteichoic acid (n=24), linked, unsubstituted => 24 PPi + 24 AMP + Isoheptadecanoyllipoteichoic acid (n=24), linked, D-alanine substituted | cytosol | - | peg.1009 | -
isoheptadecanoyl-lipoteichoic acid synthesis (n=24), linked, glucose substituted | 24 UDP-glucose + Isoheptadecanoyllipoteichoic acid (n=24), linked, unsubstituted <=> 24 UDP + Isoheptadecanoyllipoteichoic acid (n=24), linked, glucose substituted | cytosol | 2.4.1.52 | INITIAL GAP FILLING | -
anteisoheptadecanoyl-lipoteichoic acid synthesis (n=24), linked, unsubstituted | 24 CDPglycerol + Diglucosyl-1,2 dianteisoheptadecanoylglycerol <=> 24 CMP + Anteisoheptadecanoyllipoteichoic acid (n=24), linked, unsubstituted | cytosol | 2.7.8.12 | INITIAL GAP FILLING | -
anteisoheptadecanoyl-lipoteichoic acid synthesis (n=24), unlinked, D-alanine substituted | 24 ATP + 24 D-Alanine + Anteisoheptadecanoyllipoteichoic acid (n=24), linked, unsubstituted => 24 PPi + 24 AMP + Anteisoheptadecanoyllipoteichoic acid (n=24), linked, D-alanine substituted | cytosol | - | peg.1009 | -
anteisoheptadecanoyl-lipoteichoic acid synthesis (n=24), linked, N-acetylglucosamine substituted | 24 UDP-N-acetylglucosamine + Anteisoheptadecanoyllipoteichoic acid (n=24), linked, unsubstituted <=> 24 UDP + Anteisoheptadecanoyllipoteichoic acid (n=24), linked, N-acetyl-D-glucosamine | cytosol | 2.7.8.- | peg.210 | -
anteisoheptadecanoyl-lipoteichoic acid synthesis (n=24), linked, glucose substituted | 24 UDP-glucose + Anteisoheptadecanoyllipoteichoic acid (n=24), linked, unsubstituted <=> 24 UDP + Anteisoheptadecanoyllipoteichoic acid (n=24), linked, glucose substituted | cytosol | 2.4.1.52 | INITIAL GAP FILLING | -
isoheptadecanoyl-Diacylglycerol kinase | ATP + 1,2-Diisoheptadecanoyl-sn-glycerol <=> ADP + 1,2-diisoheptadecanoyl-sn-glycerol 3-phosphate | cytosol | 2.7.1.107 | peg.342 | -
L-Arabinose-ABC transport | H2O [cytosol] + ATP [cytosol] + L-Arabinose [extracellular] => ADP [cytosol] + Phosphate [cytosol] + H+ [cytosol] + L-Arabinose [cytosol] | several | - | (peg.1228 and peg.1229 and peg.1230 and peg.1231) or (peg.1519) | -
L-Arabitol:NADP+ 1-oxidoreductase | NADP + L-Lyxitol <=> NADPH + H+ + L-Arabinose | cytosol | 1.1.1.21 | peg.1302 | -
Xanthine ion-coupled transport | H+ [extracellular] + XAN [extracellular] <=> H+ [cytosol] + XAN [cytosol] | several | 2.A.40.-.- | peg.865 | -
Dipeptide transport via ABC system (met-ala) | H2O [cytosol] + ATP [cytosol] + met-L-ala-L [extracellular] => ADP [cytosol] + Phosphate [cytosol] + H+ [cytosol] + met-L-ala-L [cytosol] | several | 3.A.1.5.- | (peg.1538 and peg.1539 and peg.1540 and peg.1541 and peg.1542) or (peg.217 and peg.218 and peg.219 and peg.220) | -
L-Glutamine-ABC transport | H2O [cytosol] + ATP [cytosol] + L-Glutamine [extracellular] => ADP [cytosol] + Phosphate [cytosol] + L-Glutamine [cytosol] + H+ [cytosol] | several | 3.6.3.21, 7.4.2.1 | (peg.1015) or (peg.1159) | -
Dipeptide transport via ABC system (gly-asp) | H2O [cytosol] + ATP [cytosol] + gly-asp-L [extracellular] => ADP [cytosol] + Phosphate [cytosol] + H+ [cytosol] + gly-asp-L [cytosol] | several | 3.6.3.23 | (peg.1538 and peg.1539 and peg.1540 and peg.1541 and peg.1542) or (peg.217 and peg.218 and peg.219 and peg.220) | -
Mercury (Hg+2) ABC transporter | H2O [cytosol] + ATP [cytosol] + Hg2+ [cytosol] => ADP [cytosol] + Phosphate [cytosol] + H+ [cytosol] + Hg2+ [extracellular] | several | - | peg.1096 | -
Ferrichrome ABC transport | H2O [cytosol] + ATP [cytosol] + Ferrichrome [extracellular] => ADP [cytosol] + Phosphate [cytosol] + H+ [cytosol] + Ferrichrome [cytosol] | several | - | peg.1712 and peg.280 and peg.282 and peg.283 | -
ATP pyrophosphate-lyase (cyclizing) | ATP => PPi + cAMP | cytosol | 4.6.1.1 | peg.855 | -
Dipeptide transport via ABC system (ala-leu) | H2O [cytosol] + ATP [cytosol] + Ala-Leu [extracellular] => ADP [cytosol] + Phosphate [cytosol] + H+ [cytosol] + Ala-Leu [cytosol] | several | 3.6.3.23, 3.A.1.5.- | (peg.1538 and peg.1539 and peg.1540 and peg.1541 and peg.1542) or (peg.217 and peg.218 and peg.219 and peg.220) | -
Betaine-ABC transport | H2O [cytosol] + ATP [cytosol] + BET [extracellular] => ADP [cytosol] + Phosphate [cytosol] + H+ [cytosol] + BET [cytosol] | several | 3.A.1.12.- | (peg.139 and peg.140) or (peg.861 and peg.862) | -
ATP:GTP 3'-pyrophosphotransferase | ATP + GTP <=> AMP + Guanosine 5'-triphosphate,3'-diphosphate | cytosol | 2.7.6.5 | (peg.1523) or (peg.649) or (peg.856) | -
magnesium transport in/out via permease (no H+) | Mg [extracellular] => Mg [cytosol] | several | 1.A.35.-.- | peg.1405 | -
10-methyl-undecanoyl-ACP:malonyl-[acyl-carrier-protein] C-acyltransferase (decarboxylating) | H+ + Malonyl-acyl-carrierprotein- + 10-methyl-undecanoyl-ACP => CO2 + ACP + 12-methyl-3-oxo-tridecanoyl-ACP | cytosol | 2.3.1.0 | peg.1348 and peg.1353 | -
12-methyl-3-oxo-tridecanoyl-ACP:NADP+ oxidoreductase | NADPH + H+ + 12-methyl-3-oxo-tridecanoyl-ACP <=> NADP + 12-methyl-3-hydroxy-tridecanoyl-ACP | cytosol | 1.1.1.0 | peg.1349 | -
12-methyl-3-hydroxy-tridecanoyl-ACP hydro-lyase | 12-methyl-3-hydroxy-tridecanoyl-ACP <=> H2O + 12-methyl-trans-tridec-2-enoyl-ACP | cytosol | 4.2.1.0 | peg.1346 | -
Gly-Cys ABC transporters | H2O [cytosol] + ATP [cytosol] + Gly-Cys [extracellular] => ADP [cytosol] + Phosphate [cytosol] + Gly-Cys [cytosol] | several | 3.A.1.5.- | (peg.1538 and peg.1539 and peg.1540 and peg.1541 and peg.1542) or (peg.217 and peg.218 and peg.219 and peg.220) | -
L-methionine R-oxide transport via ABC system | H2O [cytosol] + ATP [cytosol] + L-methionine R-oxide [extracellular] => ADP [cytosol] + Phosphate [cytosol] + H+ [cytosol] + L-methionine R-oxide [cytosol] | several | - | peg.234 and peg.235 and peg.236 | -
Undecaprenyl-diphospho-N-acetylmuramoyl-(N-acetylglucosamine)- | ATP + NH3 + Undecaprenyl-diphospho-N-acetylmuramoyl-(N-acetylglucosamine)-L-alanyl-D-glutamyl-L-lysyl-D-alanyl-D-alanine => ADP + Phosphate + H+ + Undecaprenyl-diphospho-N-acetylmuramoyl-(N-acetylglucosamine)-L-alanyl-D-glutaminyl-L-lysyl-D-alanyl-D-alanine | cytosol | 6.3.1.2 | peg.1447 | -
isopentadecanoyl-lipoteichoic acid synthesis (n=24), unlinked, D-alanine substituted | 24 ATP + 24 D-Alanine + Isopentadecanoyllipoteichoic acid (n=24), linked, unsubstituted => 24 PPi + 24 AMP + Isopentadecanoyllipoteichoic acid (n=24), linked, D-alanine substituted | cytosol | - | peg.1009 | -
ATP:lipoate adenylyltransferase | ATP + H+ + Lipoate <=> PPi + Lipoyl-AMP | cytosol | 2.7.7.63 | (peg.781) or (peg.929) or (peg.935) | -
Dipeptide transport via ABC system (ala-gly) | H2O [cytosol] + ATP [cytosol] + L-alanylglycine [extracellular] => ADP [cytosol] + Phosphate [cytosol] + H+ [cytosol] + L-alanylglycine [cytosol] | several | 3.6.3.23, 3.A.1.5.- | (peg.1538 and peg.1539 and peg.1540 and peg.1541 and peg.1542) or (peg.217 and peg.218 and peg.219 and peg.220) | -
NCAIR synthetase and NCAIR mutase | ATP + H2CO3 + AIR => ADP + Phosphate + H+ + 5'-Phosphoribosyl-4-carboxy-5-aminoimidazole | cytosol | - | peg.1773 and peg.26 | -
ATP synthase (four protons for one ATP) | ADP [cytosol] + Phosphate [cytosol] + 4 H+ [extracellular] <=> H2O [cytosol] + ATP [cytosol] + 3 H+ [cytosol] | several | 3.6.3.14 | peg.553 and peg.554 and peg.555 and peg.556 and peg.557 and peg.558 and peg.559 and peg.560 | -
ATP:Sedoheptulose 7-phosphate 1-phosphotransferase | ATP + Sedoheptulose7-phosphate <=> ADP + Sedoheptulose 1,7-bisphosphate | cytosol | 2.7.1.11 | peg.987 | -
8-methyl-nonanoyl-ACP:malonyl-[acyl-carrier-protein] C-acyltransferase (decarboxylating) | H+ + Malonyl-acyl-carrierprotein- + 8-methyl-nonanoyl-ACP => CO2 + ACP + 10-methyl-3-oxo-undecanoyl-ACP | cytosol | 2.3.1.0 | peg.1348 and peg.1353 | -
10-methyl-3-oxo-undecanoyl-ACP:NADP+ oxidoreductase | NADPH + H+ + 10-methyl-3-oxo-undecanoyl-ACP <=> NADP + 10-methyl-3-hydroxy-undecanoyl-ACP | cytosol | 1.1.1.0 | peg.1349 | -
10-methyl-3-hydroxy-undecanoyl-ACP hydro-lyase | 10-methyl-3-hydroxy-undecanoyl-ACP <=> H2O + 10-methyl-trans-undec-2-enoyl-ACP | cytosol | 4.2.1.0 | peg.1346 | -
deoxyinosine transport in via proton symport | H+ [extracellular] + Deoxyinosine [extracellular] <=> H+ [cytosol] + Deoxyinosine [cytosol] | several | - | peg.1438 | -
INSt2r | H+ [extracellular] + Inosine [extracellular] <=> H+ [cytosol] + Inosine [cytosol] | several | - | peg.1438 | -
Orthophosphate-ABC transport | H2O [cytosol] + ATP [cytosol] + Phosphate [extracellular] <=> ADP [cytosol] + 2 Phosphate [cytosol] + H+ [cytosol] | several | 3.6.3.27, 3.A.1.7.-, 7.3.2.1 | peg.952 and peg.953 and peg.955 and peg.956 | -
3-Oxooctodecanoyl-ACP:malonyl-[acyl-carrier-protein] C-acyltransferase (decarboxylating) | H+ + hexadecanoyl-acp + Malonyl-acyl-carrierprotein- => CO2 + ACP + 3-Oxooctodecanoyl-ACP | cytosol | 2.3.1.0 | peg.1348 and peg.1353 | -
3-Hydroxyoctodecanoyl-ACP:NADP+ oxidoreductase | NADPH + H+ + 3-Oxooctodecanoyl-ACP <=> NADP + 3-Hydroxyoctodecanoyl-ACP | cytosol | 1.1.1.0 | peg.1349 | -